2702.475 (emmamglass/bacterialvaginosis_interactions): Pyrimidine metabolism
Organism: Gardnerella vaginalis
33 reactions and 35 genes.
The model file names no subsystems; reactions are grouped by the subsystem or pathway that their identifiers have in BiGG, VMH, KEGG or MetaCyc, so a group may be only a fragment of its pathway.
Identifiers like ske:Sked_19860 are KEGG genes, often of other species, which seem to stand in for this genome's matching genes.

1. Cytidylate Kinase (rxn27766_c), EC 2.7.4.14, 2.7.4.25
   CMP + ATP + H+ <=> CDP + ADP  (cytosol)
   Genes: ske:Sked_19860

2. 2'-Deoxycytidine diphosphate:oxidized-thioredoxin 2'-oxidoreductase (rxn30430_c), EC 1.17.4.1
   CDP + trdrd <=> H2O + dCDP + trdox  (cytosol)
   Genes: jpo:G7058_09485 or kcr:Kcr_0134 or gva:HMPREF0424_0176 or gva:HMPREF0424_0177

3. Cytidylate Kinase (rxn28376_c), EC 2.7.4.14, 2.7.4.25
   dCMP + ATP + H+ <=> dCDP + ADP  (cytosol)
   Genes: ske:Sked_19860

4. 2'-Deoxyuridine 5'-diphosphate:oxidized-thioredoxin (rxn30431_c), EC 1.17.4.1
   trdrd + UDP <=> dUDP + trdox + H2O  (cytosol)
   Genes: jpo:G7058_09485 or kcr:Kcr_0134 or gva:HMPREF0424_0176 or gva:HMPREF0424_0177

5. ATP:dUMP phosphotransferase (rxn30447_c), EC 2.7.4.4, 2.7.4.9
   ATP + H+ + dUMP <=> ADP + dUDP  (cytosol)
   Genes: gva:HMPREF0424_1272

6. dUTP:uridine 5'-phosphotransferase (rxn01679_c), EC 2.7.1.48
   Uridine + dUTP <=> H+ + UMP + dUDP  (cytosol)

7. Ump Kinase (rxn32095_c), EC 2.7.4.14, 2.7.4.22, 2.7.4.4
   UMP + ATP + H+ <=> UDP + ADP  (cytosol)
   Genes: ske:Sked_19860 or gva:HMPREF0424_0807

8. Rxnqt-4150 (rxn31059_c), EC 3.1.3.5
   H2O + UMP => Phosphate + Uridine  (cytosol)
   Genes: bana:BARAN1_0251

9. Uridine:Phosphate Alpha-D-Ribosyltransferase (rxn01366_c), EC 2.4.2.2, 2.4.2.3
   Uridine + Phosphate <=> Uracil + Ribose 1-phosphate  (cytosol)
   Genes: atm:ANT_25940

10. UMP diphosphorylase (rxn29942_c), EC 2.4.2.9
   Uracil + PRPP => PPi + H+ + UMP  (cytosol)
   Genes: gva:HMPREF0424_0079

11. deoxyuridine:orthophosphate 2-deoxy-D-ribosyltransferase (rxn01799_c), EC 2.4.2.1, 2.4.2.23, 2.4.2.3
   Deoxyuridine + Phosphate <=> deoxyribose-1-phosphate + Uracil  (cytosol)
   Genes: atm:ANT_25940

12. Thioredoxin Reductase (Nadph) (rxn32758_c), EC 1.6.4.5, 1.8.1.9
   NADPH + H+ + trdox <=> NADP + trdrd  (cytosol)
   Genes: ffa:FFWV33_10370 or myv:G155_14230 or sfu:Sfum_3874 or gva:HMPREF0424_0054

13. Dctp Deaminase (rxn32567_c), EC 3.5.4.13
   dCTP + H2O + H+ <=> dUTP + NH3  (cytosol)
   Genes: gva:HMPREF0424_1348

14. Dutp Pyrophosphatase (rxn32257_c), EC 3.6.1.19, 3.6.1.23
   H2O + dUTP => dUMP + PPi + 2 H+  (cytosol)
   Genes: cst:CLOST_0588 or gva:HMPREF0424_0340 or gva:HMPREF0424_0703

15. 5,10-Methylenetetrahydrofolate:dUMP C-methyltransferase (rxn32556_c), EC 2.1.1.45
   5-10-Methylenetetrahydrofolate + dUMP => dTMP + Dihydrofolate  (cytosol)
   Genes: gva:HMPREF0424_0404

16. 5'-nucleotidase (dTMP) (rxn29955_c), EC 3.1.3.35, 3.1.3.5
   H2O + dTMP => Thymidine + Phosphate  (cytosol)
   Genes: bana:BARAN1_0251

17. Thymidylate Kinase (rxn33672_c), EC 2.7.4.12, 2.7.4.13, 2.7.4.9
   ATP + H+ + dTMP <=> dTDP + ADP  (cytosol)
   Genes: gva:HMPREF0424_1272

18. 5'-Nucleotidase (Dump) (rxn29956_c), EC 3.1.3.5
   H2O + dUMP => Phosphate + Deoxyuridine  (cytosol)
   Genes: bana:BARAN1_0251

19. CARBPSYN-RXN (rxn38060_c), EC 6.3.5.5
   H2CO3 + H2O + 2 ATP + L-Glutamine => Carbamoylphosphate + 2 ADP + Phosphate + L-Glutamate + 2 H+  (cytosol)
   Genes: haxi:HAALTHF_04080n or gva:HMPREF0424_0918 or gva:HMPREF0424_0917

20. ASPCARBTRANS-RXN (rxn35448_c), EC 2.1.3.2
   L-Aspartate + Carbamoylphosphate => Phosphate + H+ + N-Carbamoyl-L-aspartate  (cytosol)
   Genes: gva:HMPREF0424_0927

21. Dihydroorotase (rxn35449_c), EC 3.5.2.3
   N-Carbamoyl-L-aspartate + H+ <=> H2O + S-Dihydroorotate  (cytosol)
   Genes: gva:HMPREF0424_0926

22. (S)-dihydroorotate:quinone oxidoreductase (rxn31423_c), EC 1.3.5.2
   S-Dihydroorotate + Chinone <=> Quinol + Orotate  (cytosol)
   Genes: gva:HMPREF0424_0305

23. OPRT (rxn38243_c), EC 2.4.2.10
   Orotidylic acid + PPi + H+ <=> Orotate + PRPP  (cytosol)
   Genes: bla:BLA_0674 or gva:HMPREF0424_0921

24. (S)-Dihydroorotate:Nad+ Oxidoreductase (rxn01361_c), EC 1.3.1.14, 1.3.3.2
   NAD + S-Dihydroorotate <=> NADH + H+ + Orotate  (cytosol)
   Genes: mbu:Mbur_1225 or gva:HMPREF0424_0923

25. P1,P4-Bis(5'-Uridyl)-Tetraphosphate Uridylohydrolase (rxn00714_c), EC 3.6.1.17
   UppppU + H2O => UTP + H+ + UMP  (cytosol)
   Genes: pas:Pars_2202

26. CTP aminohydrolase (rxn00407_c), EC 3.5.4.13
   CTP + H2O + H+ <=> UTP + NH3  (cytosol)
   Genes: gva:HMPREF0424_1348

27. CTP synthase (rxn33242_c), EC 6.3.4.2
   H2O + ATP + L-Glutamine + UTP => ADP + Phosphate + L-Glutamate + CTP + 2 H+  (cytosol)
   Genes: gva:HMPREF0424_0382

28. Utp:Ammonia Ligase (Adp-Forming) (rxn32058_c), EC 6.3.4.2
   ATP + NH3 + UTP => ADP + Phosphate + CTP + 2 H+  (cytosol)
   Genes: gva:HMPREF0424_0382

29. ATP:pseudouridine 5'-phosphotransferase (rxn02375_c), EC 2.7.1.83
   Pseudouridine + ATP <=> Pseudouridine 5'-phosphate + ADP + H+  (cytosol)
   Genes: gva:HMPREF0424_0317

30. ODCase (rxn38244_c), EC 4.1.1.23
   H+ + Orotidylic acid => CO2 + UMP  (cytosol)
   Genes: gva:HMPREF0424_0925 or gva:HMPREF0424_0916

31. Cytidine-5'-Monophosphate Phosphoribohydrolase (rxn15049_c), EC 3.2.2.10
   H2O + CMP <=> Cytosine + alpha-D-Ribose 5-phosphate  (cytosol)
   Genes: xpo:XPG1_2741

32. 5'-Nucleotidase (Dcmp) (rxn29952_c), EC 3.1.3.-, 3.1.3.5
   H2O + dCMP => Deoxycytidine + Phosphate  (cytosol)
   Genes: bana:BARAN1_0251

33. Cytidine-5'-Monophosphate Phosphohydrolase (rxn32982_c), EC 3.1.3.5, 3.1.3.91
   H2O + CMP => Cytidine + Phosphate  (cytosol)
   Genes: bana:BARAN1_0251

Genes: ske:Sked_19860, gva:HMPREF0424_0807, gva:HMPREF0424_1348, jpo:G7058_09485, kcr:Kcr_0134, gva:HMPREF0424_0176, gva:HMPREF0424_0177, haxi:HAALTHF_04080n, gva:HMPREF0424_0918, gva:HMPREF0424_0917, cst:CLOST_0588, gva:HMPREF0424_0340, gva:HMPREF0424_0703, gva:HMPREF0424_0079, ffa:FFWV33_10370, myv:G155_14230, sfu:Sfum_3874, gva:HMPREF0424_0054, pas:Pars_2202, gva:HMPREF0424_0317, bla:BLA_0674, gva:HMPREF0424_0921, gva:HMPREF0424_0925, gva:HMPREF0424_0916, xpo:XPG1_2741, gva:HMPREF0424_0305, gva:HMPREF0424_0404, atm:ANT_25940, gva:HMPREF0424_0926, gva:HMPREF0424_0382, mbu:Mbur_1225, gva:HMPREF0424_0923, bana:BARAN1_0251, gva:HMPREF0424_0927, gva:HMPREF0424_1272